KBase model GCF_000724775.3: beta-Alanine metabolism
Organism: Lysinibacillus fusiformis
5 reactions and 15 genes.
The model file names no subsystems; reactions are grouped by the subsystem or pathway that their identifiers have in BiGG, VMH, KEGG or MetaCyc, so a group may be only a fragment of its pathway.

reaction | equation | compartment | EC | gene rule | PMID
3-Oxopropanoate:NAD+ oxidoreductase (decarboxylating, CoA-acetylating) | NAD + CoA + 3-Oxopropanoate ⇌ NADH + CO2 + Acetyl-CoA | cytosol | 1.2.1.18, 1.2.1.27 | HR49_RS21445 and HR49_RS16380 and HR49_RS19640 | -
3-Hydroxypropionyl-CoA hydro-lyase | 3-Hydroxypropanoyl-CoA ⇌ H2O + Acrylyl-CoA | cytosol | 4.2.1.116, 4.2.1.17 | HR49_RS21495 and HR49_RS06680 and HR49_RS12465 and HR49_RS11760 and HR49_RS19090 | -
L-aspartate 1-carboxy-lyase (beta-alanine-forming) | L-Aspartate + H+ → CO2 + beta-Alanine | cytosol | 4.1.1.11, 4.1.1.15 | panD [HR49_RS16440] | -
3-aminopropanal:NAD+ oxidoreductase | NADH + 2 H+ + beta-Alanine ⇌ H2O + NAD + 3-Aminopropanal | cytosol | 1.2.1.-, 1.2.1.19, 1.2.1.3 | HR49_RS00680 and HR49_RS15135 and HR49_RS09605 and adh [HR49_RS00665] and HR49_RS19760 | -
(R)-Pantoate:beta-alanine ligase (AMP-forming) | ATP + beta-Alanine + Pantoate → PPi + AMP + 2 H+ + PAN | cytosol | 6.3.2.1 | panC [HR49_RS16445] | -